unknown_taxon_SEED_model (freiburgermsu/CommScores): Glyoxylate and dicarboxylate metabolism
Organism: an organism or community that the file does not name
11 reactions and 29 genes.
The model file names no subsystems; reactions are grouped by the subsystem or pathway that their identifiers have in BiGG, VMH, KEGG or MetaCyc, so a group may be only a fragment of its pathway.

reaction | equation | compartment | EC | gene rule | PMID
rxn01280_c0: Glycerate NAD plus oxidoreductase | NAD + Glycerate <-> NADH + H+ + Tartronate semialdehyde | cytosol | 1.1.1.60 | RP2_S7_assembly.RAST.CDS.3143 or RP2_S7_assembly.RAST.CDS.3143_mRNA | -
rxn01281_c0: Glycerate NADP plus oxidoreductase | NADP + Glycerate <-> NADPH + H+ + Tartronate semialdehyde | cytosol | 1.1.1.60 | RP2_S7_assembly.RAST.CDS.3143 or RP2_S7_assembly.RAST.CDS.3143_mRNA | -
rxn00336_c0: isocitrate glyoxylate lyase succinate forming | Isocitrate -> Succinate + Glyoxalate | cytosol | 4.1.3.1 | RP2_S7_assembly.RAST.CDS.4923 or RP2_S7_assembly.RAST.CDS.4923_mRNA | -
rxn00512_c0: Glycolate:NAD+ oxidoreductase | NADH + Glyoxalate + H+ -> NAD + Glycolate | cytosol | 1.1.1.26, 1.1.1.29, 1.1.99.14 | RP2_S7_assembly.RAST.CDS.1 | -
rxn00333_c0: Glycolate oxygen 2 oxidoreductase | O2 + Glycolate -> H2O2 + Glyoxalate | cytosol | 1.1.3.15 | unknown gene | -
rxn00328_c0: 4 hydroxy 2 oxoglutarate glyoxylate lyase pyruvate forming | 4-Hydroxy-2-oxoglutarate <-> Pyruvate + Glyoxalate | cytosol | 4.1.3.16, 4.1.3.42 | RP2_S7_assembly.RAST.CDS.1787 and RP2_S7_assembly.RAST.CDS.1787 | -
rxn00979_c0: glycolaldehyde:NAD+ oxidoreductase | H2O + NAD + Glycolaldehyde -> NADH + 2 H+ + Glycolate | cytosol | 1.2.1.21 | RP2_S7_assembly.RAST.CDS.502 | -
rxn00006_c0: hydrogen-peroxide:hydrogen-peroxide oxidoreductase | 2 H2O + O2 -> 2 H2O2 | cytosol | 1.11.1.21, 1.11.1.6 | (RP2_S7_assembly.RAST.CDS.251 or RP2_S7_assembly.RAST.CDS.251_mRNA) or (RP2_S7_assembly.RAST.CDS.693 or RP2_S7_assembly.RAST.CDS.693_mRNA) | -
rxn00691_c0: 10-Formyltetrahydrofolate amidohydrolase | H2O + 10-Formyltetrahydrofolate -> Formate + H+ + Tetrahydrofolate | cytosol | 3.5.1.10 | RP2_S7_assembly.RAST.CDS.1270 or RP2_S7_assembly.RAST.CDS.1270_mRNA | -
rxn00371_c0: Formate:NAD+ oxidoreductase | NAD + Formate -> NADH + CO2 | cytosol | 1.17.1.9, 1.2.1.2 | (RP2_S7_assembly.RAST.CDS.4884 or RP2_S7_assembly.RAST.CDS.4885) and (RP2_S7_assembly.RAST.CDS.4887 or RP2_S7_assembly.RAST.CDS.4887_mRNA) and (RP2_S7_assembly.RAST.CDS.647 or RP2_S7_assembly.RAST.CDS.647_mRNA) and (RP2_S7_assembly.RAST.CDS.4886 or RP2_S7_assembly.RAST.CDS.4886_mRNA) and (RP2_S7_assembly.RAST.CDS.645 or RP2_S7_assembly.RAST.CDS.646) and (RP2_S7_assembly.RAST.CDS.648 or RP2_S7_assembly.RAST.CDS.648_mRNA) and (RP2_S7_assembly.RAST.CDS.685 or RP2_S7_assembly.RAST.CDS.685_mRNA) | -
rxn00980_c0: 2-Phosphoglycolate phosphohydrolase | H2O + 2-Phosphoglycolate -> Phosphate + Glycolate | cytosol | 3.1.3.18 | RP2_S7_assembly.RAST.CDS.2982 or RP2_S7_assembly.RAST.CDS.2982_mRNA | -